One subsystem of AGORA2 Clostridium sporogenes ATCC 15579, a genome-scale metabolic model of Clostridium sporogenes ATCC 15579, version 2.01: 11 reactions and 20 genes.

- L-alanine + glyoxylate -> Glycine + Pyruvate in the cytosol. Alanine glyoxylate aminotransferase (irreversible) (EC 2.6.1.44), encoded by 6666666.58973.peg.3787 or 6666666.58973.peg.2880.
- 2 D-alanine + ATP -> ADP + D-Alanyl-D-alanine + H+ + phosphate in the cytosol. D-alanine--D-alanine ligase (EC 6.3.2.4), encoded by 6666666.58973.peg.1064.
- L-alanine + H2O + NAD+ -> H+ + NADH + Ammonium + Pyruvate in the cytosol. L-alanine dehydrogenase (EC 1.4.1.1), encoded by 471871.7.3135.peg.
- L-alanine <-> D-alanine in the cytosol. Alanine Racemase (EC 5.1.1.1), encoded by 471871.7.153.peg or 471871.7.1883.peg or 471871.7.2639.peg.
- N(omega)-(L-Arginino)succinate <-> L-arginine + Fumarate in the cytosol. Argininosuccinate Lyase (EC 4.3.2.1), encoded by 471871.7.1238_25.peg or 471871.7.964_26.peg.
- L-aspartate + ATP + L-citrulline -> AMP + N(omega)-(L-Arginino)succinate + H+ + Diphosphate in the cytosol. Argininosuccinate Synthase (EC 6.3.4.5), encoded by 471871.7.963_23.peg.
- L-aspartate + ATP + Ammonium -> AMP + L-asparagine + H+ + Diphosphate in the cytosol. asparagine synthetase (EC 6.3.1.1), encoded by 471871.7.2063.peg.
- L-asparagine + H2O -> L-aspartate + Ammonium in the cytosol. L-Asparagine Amidohydrolase / Cyanoamino Acid Metabolism / Nitrogen Metabolism Ec:3.5.1.1 Ec:3.5.1.38, encoded by 471871.7.1114_15.peg.
- L-aspartate + H+ <-> L-alanine + CO2 in the cytosol. L-aspartate 4-carboxy-lyase (L-alanine-forming) (EC 4.1.1.12), encoded by 471871.7.2442.peg.
- L-aspartate -> Fumarate + Ammonium in the cytosol. L-aspartase (EC 4.3.1.1), encoded by 6666666.58973.peg.2520 or 6666666.58973.peg.3208 or 6666666.58973.peg.240.
- 2-Oxoglutarate + L-aspartate <-> L-glutamate + Oxaloacetate in the cytosol. Aspartate Transaminase (EC 2.6.1.1), encoded by 471871.7.1235.peg or 471871.7.1584.peg or 471871.7.3656.peg or 471871.7.3735.peg.

Genes: 6666666.58973.peg.3787, 6666666.58973.peg.2880, 6666666.58973.peg.1064, 471871.7.3135.peg, 471871.7.153.peg, 471871.7.1883.peg, 471871.7.2639.peg, 471871.7.1238_25.peg, 471871.7.964_26.peg, 471871.7.963_23.peg, 471871.7.2063.peg, 471871.7.2442.peg, 6666666.58973.peg.2520, 6666666.58973.peg.3208, 6666666.58973.peg.240, 471871.7.1235.peg, 471871.7.1584.peg, 471871.7.3656.peg, 471871.7.3735.peg, 471871.7.1114_15.peg

Subsystem: Alanine and aspartate metabolism